115544.0 (lanl/friendlyNets), a genome-scale metabolic model of Parasporobacterium paucivorans: subsystems with one or two reactions
The model file names no subsystems; reactions are grouped by the subsystem or pathway that their identifiers have in BiGG, VMH, KEGG or MetaCyc, so a group may be only a fragment of its pathway.

Biosynthesis of siderophore group nonribosomal peptides
1. Isochorismate pyruvate-hydrolase (rxn02177_c0), EC 3.3.2.1
   H2O + Isochorismate → Pyruvate + 2,3-Dihydroxy-2,3-dihydrobenzoate  (cytosol)
   Genes: SHJ23388.1

Benzoate degradation
1. (S)-3-Hydroxybutanoyl-CoA:NADP+ oxidoreductase (rxn01452_c0), EC 1.1.1.157
   NADP + (S)-3-Hydroxybutyryl-CoA ⇌ NADPH + Acetoacetyl-CoA + H+  (cytosol)
   Genes: SHI33672.1 or SHI53667.1
2. 4-Carboxymuconolactone carboxy-lyase (rxn02483_c0), EC 4.1.1.44
   4-Carboxymuconolactone + H+ → 3-oxoadipate-enol-lactone + CO2  (cytosol)
   Genes: SHJ45782.1

(aminomethyl)phosphonate degradation
1. diphosphate phosphohydrolase (rxn00001_c0), EC 3.6.1.1
   H2O + PPi → 2 Phosphate + H+  (cytosol)
   Genes: SHI46785.1

Taurine and hypotaurine metabolism
1. ATP:acetate phosphotransferase (rxn00225_c0), EC 2.7.2.1, 2.7.2.15
   ATP + Acetate ⇌ Acetylphosphate + ADP  (cytosol)
   Genes: SHJ09839.1 or SHI92808.1
2. acetyl-CoA:phosphate acetyltransferase (rxn00173_c0), EC 2.3.1.8
   Phosphate + Acetyl-CoA ⇌ CoA + Acetylphosphate  (cytosol)
   Genes: SHI92850.1

Phenylalanine metabolism
1. acetaldehyde:NAD+ oxidoreductase (CoA-acetylating) (rxn00171_c0), EC 1.2.1.10
   Acetaldehyde + NAD + CoA ⇌ NADH + Acetyl-CoA + H+  (cytosol)
   Genes: SHJ71672.1
2. L-Phenylalanine:2-oxoglutarate aminotransferase (rxn00493_c0), EC 2.6.1.1, 2.6.1.5, 2.6.1.57
   2-Oxoglutarate + L-Phenylalanine ⇌ L-Glutamate + Phenylpyruvate  (cytosol)
   Genes: SHJ68620.1 or SHJ05293.1 or SHJ68581.1 or SHJ05293.1 or SHJ68581.1 or SHI64863.1 or SHJ34132.1 or SHJ00859.1 or SHI94057.1

Fatty Acid Degradation
1. Acetyl-CoA:acetyl-CoA C-acetyltransferase (rxn00178_c0), EC 2.3.1.9
   2 Acetyl-CoA ⇌ CoA + Acetoacetyl-CoA  (cytosol)
   Genes: SHI53516.1

L-lysine biosynthesis I
1. L-Aspartate-4-semialdehyde hydro-lyase (adding pyruvate and cyclizing) (rxn01644_c0), EC 4.2.1.52
   L-Aspartate4-semialdehyde + Pyruvate → Dihydrodipicolinate + 2 H2O + H+  (cytosol)
   Genes: SHI58356.1

superoxide radicals degradation
1. Superoxide:superoxide oxidoreductase (rxn00206_c0), EC 1.15.1.1
   O2 + H2O2 → 2 O2- + 2 H+  (cytosol)
   Genes: SHI86595.1

TCA cycle VII (acetate-producers)
1. FAD-dependent malate dehydrogenase (rxn08900_c0), EC 1.1.5.4, 1.1.99.16
   Ubiquinone-8 + L-Malate → Ubiquinol-8 + Oxaloacetate  (cytosol)
   Genes: SHI85385.1

rubber biosynthesis
1. Farnesyl diphosphate:Isopentenyl diphosphate farnesyl cistransferase (rxn03843_c0), EC 2.5.1.-
   Farnesyldiphosphate + Isopentenyldiphosphate → trans,trans,cis-Geranylgeranyl diphosphate + PPi + H+  (cytosol)
   Genes: SHI35535.1

Fructose and mannose metabolism
1. D-Fructose 1-phosphate D-glyceraldehyde-3-phosphate-lyase (rxn01870_c0), EC 4.1.2.13
   D-fructose-1-phosphate ⇌ D-Glyceraldehyde + Glycerone-phosphate  (cytosol)
   Genes: SHJ14867.1
2. ATP:D-fructose 6-phosphotransferase (rxn15081_c0), EC 2.7.1.1, 2.7.1.4
   ATP + D-Fructose → 6-O-phosphonato-beta-D-fructofuranose + ADP + H+  (cytosol)

glycerol degradation V
1. Phosphoenolpyruvate:glycerone phosphotransferase (rxn00745_c0), EC 2.7.1.121
   Glycerone + Phosphoenolpyruvate ⇌ Pyruvate + Glycerone-phosphate  (cytosol)
   Genes: SHJ49000.1

Glutathione metabolism
1. L-cysteinylglycine dipeptidase (rxn00650_c0), EC 3.4.11.1, 3.4.11.2, 3.4.11.23
   H2O + Cys-Gly ⇌ Glycine + L-Cysteine  (cytosol)
   Genes: SHI49227.1

heterolactic fermentation
1. rxn11040 (rxn11040_c0), EC 1.1.1.343, 1.1.1.44
   6-Phospho-D-gluconate + NAD → NADH + CO2 + D-Ribulose5-phosphate  (cytosol)
   Genes: SHJ37475.1

ATP biosynthesis
1. F(1)-ATPase (rxn08173_c0), EC 3.6.3.14, 7.1.2.2
   ADP [cytosol] + Phosphate [cytosol] + 4 H+ [extracellular space] ⇌ H2O [cytosol] + ATP [cytosol] + 3 H+ [cytosol]
   Genes: SHI98497.1 or SHI98541.1 or (SHI98713.1 and SHI98669.1 and SHI98761.1 and SHI98627.1)
2. coupling factors (F0, F1 and CF1) (rxn10042_c0), EC 3.6.3.14, 7.1.2.2
   ADP [cytosol] + Phosphate [cytosol] + 4 H+ [extracellular space] → H2O [cytosol] + ATP [cytosol] + 3 H+ [cytosol]

adenosylcobalamin biosynthesis II (aerobic)
1. S-adenosyl-L-methionine:uroporphyrinogen-III C-methyltransferase (rxn05005_c0), EC 2.1.1.107
   S-Adenosyl-L-methionine + UroporphyrinogenIII ⇌ Precorrin 1 + S-Adenosyl-homocysteine + H+  (cytosol)
   Genes: SHI76203.1
2. S-adenosyl-L-methionine:precorrin-1 C-methyltransferase (rxn05006_c0), EC 2.1.1.107
   S-Adenosyl-L-methionine + Precorrin 1 ⇌ Precorrin 2 + S-Adenosyl-homocysteine  (cytosol)
   Genes: SHI76203.1

D-Alanine metabolism
1. alanine racemase (rxn00283_c0), EC 5.1.1.1
   L-Alanine ⇌ D-Alanine  (cytosol)
   Genes: SHJ45686.1 or SHI87439.1
2. D-AlanineD-Alanine ligase (ADP-forming) (rxn00851_c0), EC 6.3.2.4
   ATP + 2 D-Alanine → ADP + Phosphate + H+ + Ala-Ala  (cytosol)
   Genes: SHI34568.1

Thiamine metabolism
1. ATP:thiamine diphosphotransferase (rxn00440_c0), EC 2.7.6.2
   Thiamin + ATP → TPP + AMP + H+  (cytosol)
   Genes: SHJ40462.1
2. 1-Deoxy-D-xylulose-5-phosphate pyruvate-lyase (carboxylating) (rxn03909_c0), EC 2.2.1.7
   Pyruvate + H+ + Glyceraldehyde3-phosphate → CO2 + 1-deoxy-D-xylulose5-phosphate  (cytosol)
   Genes: SHI94796.1

aerobic respiration I (cytochrome c)
1. dihydronicotinamide adenine dinucleotide-coenzyme Q reductase (rxn08975_c0), EC 1.6.5.2, 1.6.5.3, 1.6.5.9
   NADH + H+ + Ubiquinone-8 → NAD + Ubiquinol-8  (cytosol)
   Genes: SHJ09616.1
2. fumarate reductase complex (i.e. FRD, involved in anaerobic respiration, repressed in aerobic respiration) (rxn09272_c0), EC 1.3.5.1, 1.3.99.1
   Succinate + Ubiquinone-8 ⇌ Fumarate + Ubiquinol-8  (cytosol)
   Genes: SHJ65672.1

Synthesis and degradation of ketone bodies
1. succinyl-CoA:acetoacetate CoA-transferase (rxn00290_c0), EC 2.8.3.5
   Succinyl-CoA + Acetoacetate ⇌ Succinate + Acetoacetyl-CoA  (cytosol)
   Genes: SHI53412.1 and SHI53467.1

ophiobolin F biosynthesis
1. geranylgeranyl-diphosphate:isopentenyl-diphosphate transtransferase (rxn05287_c0), EC 2.5.1.81
   Geranylgeranyl diphosphate + Isopentenyldiphosphate → pendp + PPi + H+  (cytosol)
   Genes: SHI34050.1 or SHI72466.1

Glycerolipid metabolism
1. ATP:glycerol 3-phosphotransferase (rxn00615_c0), EC 2.7.1.30
   ATP + Glycerol → ADP + H+ + Glycerol-3-phosphate  (cytosol)
   Genes: SHI47528.1
2. Glycerol:NAD+ oxidoreductase (rxn00763_c0), EC 1.1.1.-, 1.1.1.1, 1.1.1.21
   NAD + Glycerol ⇌ NADH + H+ + D-Glyceraldehyde  (cytosol)
   Genes: SHJ71672.1

Fatty acid elongation
1. butanoyl-CoA:acetyl-CoA C-butanoyltransferase (rxn00874_c0), EC 2.3.1.16, 2.3.1.9
   Acetyl-CoA + Butyryl-CoA ⇌ 3-Oxohexanoyl-CoA + CoA  (cytosol)
   Genes: SHI53516.1

beta-Alanine metabolism
1. L-aspartate 1-carboxy-lyase (beta-alanine-forming) (rxn00346_c0), EC 4.1.1.11, 4.1.1.15
   L-Aspartate + H+ → beta-Alanine + CO2  (cytosol)
   Genes: SHI37335.1
2. (R)-Pantoate:beta-alanine ligase (AMP-forming) (rxn01791_c0), EC 6.3.2.1
   ATP + beta-Alanine + Pantoate → PPi + AMP + 2 H+ + PAN  (cytosol)
   Genes: SHI37373.1

long-chain fatty acid activation
1. acyl-coenzyme A ligase (rxn09449_c0), EC 6.2.1.3
   ATP + CoA + ocdca → strcoa + PPi + AMP + H+  (cytosol)
   Genes: SHJ56816.1 or SHJ33293.1 or SHI99819.1
2. acyl-coenzyme A ligase (rxn05736_c0), EC 6.2.1.3
   ATP + CoA + Myristic acid → Myristoyl-CoA + PPi + AMP + H+  (cytosol)
   Genes: SHJ56816.1 or SHJ33293.1 or SHI99819.1

Carbon fixation pathways in prokaryotes
1. Succinate:(acceptor) oxidoreductase (rxn00288_c0), EC 1.3.99.1
   Fumarate + FADH2 → FAD + Succinate + H+  (cytosol)
   Genes: SHJ65672.1

Aminobenzoate degradation
1. 4-Nitrophenyl phosphate phosphohydrolase (rxn02166_c0), EC 3.1.3.1, 3.1.3.2, 3.1.3.41
   4-Nitrophenyl phosphate + H2O → PNP + Phosphate  (cytosol)
   Genes: SHI65709.1

Lipopolysaccharide biosynthesis
1. (R)-3-Hydroxytetradecanoly-[acyl-carrier-protein]:UDP-N-acetyl-glucosamine 3-O-(3-hydroxytetradecanoyl)transferase (rxn06729_c0), EC 2.3.1.129
   UDP-N-acetylglucosamine + H+ + HMA → UDP-3-O-(beta-hydroxymyristoyl)-N-acetylglucosamine + ACP  (cytosol)
   Genes: SHJ56329.1 or SHI91651.1

9-decynoate biosynthesis
1. acyl-[acyl-carrier-protein] synthetase  (n-C10:0) (rxn08021_c0), EC 6.2.1.20
   Decanoate + ATP + ACP → PPi + AMP + H+ + Decanoyl-ACP  (cytosol)
   Genes: SHJ56329.1 or SHI91651.1

sedoheptulose bisphosphate bypass
1. ATP:Sedoheptulose 7-phosphate 1-phosphotransferase (rxn01343_c0), EC 2.7.1.11
   ATP + Sedoheptulose7-phosphate → ADP + H+ + Sedoheptulose 1,7-bisphosphate  (cytosol)
   Genes: SHJ49083.1 or SHJ46796.1

pentose phosphate pathway (oxidative branch) I
1. D-glucose-6-phosphate:NADP+ 1-oxidoreductase (rxn00604_c0), EC 1.1.1.363, 1.1.1.49
   NADP + D-glucose-6-phosphate ⇌ 6-phospho-D-glucono-1-5-lactone + NADPH + H+  (cytosol)
   Genes: SHJ37514.1

bis(guanylyl molybdenum cofactor) biosynthesis
1. rxn41683_c0
   H+ + Molybdopterin + Mo-molybdopterin ⇌ H2O + bis(molybdenum cofactor)  (cytosol)
   Genes: SHI47563.1
2. rxn44539_c0, EC 2.7.7.77
   bis(molybdenum cofactor) + 2 GTP ⇌ bis(guanylyl molybdopterin) cofactor + 2 PPi  (cytosol)
   Genes: SHI47563.1

cytidylyl molybdenum cofactor biosynthesis
1. molybdenum cofactor cytidylyltransferase (rxn26361_c0), EC 2.7.7.76
   CTP + Mo-molybdopterin ⇌ MCD + PPi  (cytosol)
   Genes: SHJ25635.1

prenylated FMNH2 biosynthesis
1. rxn46694_c0, EC 2.5.1.129
   FMNH2 + DMAP ⇌ 3,3,4,5-tetramethyl-7-[(2S,3S,4R)-2,3,4-trihydroxy-5-(phosphonatooxy)pentyl]-2,3-dihydro-1H,7H-naphtho[1,8-fg]pteridine-9,11(8H,10H)-dione + Phosphate  (cytosol)
   Genes: SHI80564.1

guanylyl molybdenum cofactor biosynthesis
1. MobA (rxn26021_c0), EC 2.7.7.77
   GTP + Mo-molybdopterin ⇌ MGD + PPi  (cytosol)
   Genes: SHI47563.1

reductive acetyl coenzyme A pathway I (homoacetogenic bacteria)
1. acetyl-CoA:corrinoid protein O-acetyltransferase (rxn19033_c0), EC 2.3.1.169
   Corrinoid-Fe-S-proteins + Acetyl-CoA ⇌ CH3-Co(III)FeSP + CoA + CO  (cytosol)
   Genes: SHI32658.1 or SHI32917.1
2. rxn40505_c0, EC 1.2.7.4
   2 Oxidized-ferredoxins + H2O + CO ⇌ 2 Reduced-ferredoxins + CO2 + 3 H+  (cytosol)
   Genes: SHJ37804.1 or SHI32737.1 or SHJ37844.1

S-methyl-5'-thioadenosine degradation III
1. S-methyl-5'-thioadenosine amidohydrolase (rxn16503_c0), EC 3.5.4.31
   H2O + H+ + 5-Methylthioadenosine → 5'-Deoxy-5'-methylthioinosine + NH3  (cytosol)
   Genes: SHJ43368.1 or SHI64016.1 or SHJ43368.1 or SHI64016.1

methylerythritol phosphate pathway I
1. rxn43581_c0, EC 1.17.7.3
   Oxidized-flavodoxins + H2O + 1-Hydroxy-2-methyl-2-butenyl 4-diphosphate ⇌ Reduced-flavodoxins + 2 H+ + 2-C-methyl-D-erythritol2-4-cyclodiphosphate  (cytosol)
   Genes: SHI35351.1

UDP-N-acetyl-beta-L-fucosamine biosynthesis
1. UDP-2-acetamido-2,6-dideoxy-beta-L-talose 2-epimerase (rxn40418_c0), EC 5.1.3.28
   UDP-2-acetamido-2,6-dideoxy-beta-L-talose ⇌ UDP-2-acetamido-2,6-dideoxy-L-galactose(2-)  (cytosol)
   Genes: SHJ13886.1

methanogenesis from methylamine
1. methylamine-corrinoid protein Co-methyltransferase (rxn24608_c0), EC 2.1.1.248
   Methanamine + MtmC-Proteins + H+ → Methylated-MtmC-Proteins + NH3  (cytosol)
   Genes: SHJ33882.1 or SHJ33847.1

glycogen degradation I
1. maltodextrin phosphorylase (rxn26127_c0), EC 2.4.1.1
   Phosphate + Maltotetraose → Glucose-1-phosphate + Amylotriose  (cytosol)
   Genes: SHJ05497.1

Tryptophan metabolism
1. rxn02989 (rxn02989_c0)
   2-Amino-3-carboxymuconate semialdehyde → H2O + Quinolinate  (cytosol)

L-lysine degradation VII
1. RXN-8243 (rxn24718_c0)
   H2O2 + 2-Oxo-6-aminocaproate → 5-Aminopentanoate + H2O + CO2  (cytosol)

poly(ribitol phosphate) wall teichoic acid biosynthesis I (B. subtilis)
1. UDP-N-acetyl-D-mannosamine:N-acetyl-beta-D-glucosaminyldiphosphoundecaprenol beta-1,4-N-acetylmannosaminyltransferase (rxn03852_c0), EC 2.4.1.187
   UDP-N-acetyl-D-mannosamine + Undecaprenyl diphospho N-acetyl-glucosamine → N-Acetyl-beta-D-mannosaminyl-1,4-N-acetyl-D- glucosaminyldiphosphoundecaprenol + UDP  (cytosol)

enterobacterial common antigen biosynthesis
1. UDP-N-acetyl-D-glucosamine:undecaprenyl-phosphate N-acetyl-D-glucosamine phosphotransferase (rxn08040_c0), EC 2.7.8.33
   UDP-N-acetylglucosamine + Undecaprenylphosphate → UMP + Undecaprenyl diphospho N-acetyl-glucosamine  (cytosol)

pyridoxal 5'-phosphate biosynthesis II
1. pyridoxal 5'-phosphate synthase (glutamine hydrolyzing) (rxn21635_c0), EC 4.3.3.6
   L-Glutamine + ribose-5-phosphate + Glyceraldehyde3-phosphate → 3 H2O + Phosphate + Pyridoxal phosphate + L-Glutamate + H+  (cytosol)

L-methionine biosynthesis I
1. rxn41492_c0
   Dehydroalanine → 2-iminiopropanoate  (cytosol)
2. rxn44493_c0
   H2O + 2-iminiopropanoate → NH3 + Pyruvate  (cytosol)

L-cysteine degradation II
1. rxn47875_c0
   L-Cysteine → H+ + H2S + Dehydroalanine  (cytosol)